Inositol phosphate metabolism in Homo sapiens
Subsystem of blankName (QuantitativeBiology/ai-hackathon-humangem), a genome-scale metabolic model of Homo sapiens. It holds 93 reactions and 101 genes.

- 5-pp-inspP5 + H2O => H+ + myo-inositol-hexakisphosphate + Pi in the nucleus. 5-Diphosphoinositol pentakisphosphate diphosphohydrolase (EC 2.7.4.21), encoded by IP6K2 or PPIP5K2 or IP6K3 or PPIP5K1 or IP6K1.
- 1D-myo-inositol-1,3,4,6-tetrakisphosphate + ATP => 1D-myo-inositol-1,3,4,5,6-pentakisphosphate + ADP + H+ in the nucleus. ATP:1D-myo-inositol-1,3,4,6-tetrakisphosphate 5-phosphotransferase (EC 2.7.1.151), encoded by IPMK.
- 1D-myo-inositol-bisdiphosphate-tetrakisphosphate + 2 H2O => 1D-myo-inositol-1,3,4,5,6-pentakisphosphate + H+ + Pi + PPi in the nucleus. MAR08836 (EC 2.7.4.21), encoded by IP6K2 or PPIP5K2 or IP6K3 or PPIP5K1 or IP6K1.
- ATP + 1-phosphatidyl-1D-myo-inositol-4-phosphate => ADP + H+ + 1-phosphatidyl-1D-myo-inositol-3,4-bisphosphate in the endoplasmic reticulum. Phosphatidylinositol 4-Phosphate 3-Kinase, Endoplasmic Reticulum (EC 2.7.1.68), encoded by PIK3C2B. PMID 9830063.
- H2O + PI pool => 1,2-diacylglycerol-LD-PI pool + H+ + inositol-1-phosphate in the cytosol. MAR00663 (EC 3.1.4.11), encoded by PLCB4 or PLCH1 or PLCD4 or PLCG1 or PLCB2 or PLCE1 or PLCZ1 or PLCH2 or PLCB3 or PLCD3 or PLCB1 or PLCD1 or PLCG2 or PLCXD2. PMID 11509606, 7356635.
- inositol-1-phosphate => glucose-6-phosphate in the cytosol. MAR04308 (EC 5.5.1.4), encoded by ISYNA1. PMID 12941308.
- glucose-6-phosphate => 1D-myo-inositol-3-phosphate in the cytosol. 1D-myo-inositol-3-phosphate lyase (isomerizing) (EC 5.5.1.4), encoded by ISYNA1.
- 1D-myo-inositol-3-phosphate + H2O => inositol + Pi in the cytosol. 1D-myo-inositol 3-phosphate phosphohydrolase (EC 3.1.3.25), encoded by BPNT2 or IMPA1 or IMPA2.
- inositol + O2 => glucuronate + H+ + H2O in the cytosol. myo-Inositol:oxygen oxidoreductase (EC 1.13.99.1), encoded by MIOX. PMID 15504367, 2226462, 6822903.
- H2O + inositol-1-phosphate => inositol + Pi in the cytosol. 1D-myo-inositol 1-phosphate phosphohydrolase (EC 3.1.3.25), encoded by BPNT2 or IMPA1 or IMPA2. PMID 1319157, 2829849, 2906139, 2999094.
- ATP + PI pool => 1-phosphatidyl-1D-myo-inositol-3-phosphate + ADP + H+ in the cytosol. ATP:1-phosphatidyl-1D-myo-inositol 3-phosphotransferase (EC 2.7.1.137), encoded by PIK3C3.
- 1-phosphatidyl-1D-myo-inositol-3-phosphate + H2O => PI pool + Pi in the cytosol. 1-Phosphatidyl-1D-myo-inositol 3-phosphate 3-phosphohydrolase (EC 3.1.3.64), encoded by MTMR12 or MTM1. PMID 7556092.
- ATP + PI pool => 1-phosphatidyl-1D-myo-inositol-4-phosphate + ADP + H+ in the cytosol. ATP:1-Phosphatidyl-1D-myo-inositol 4-phosphotransferase (EC 2.7.1.67), encoded by PI4K2B or PI4KB or PI4K2A or PI4KA. PMID 7556092.
- 1-phosphatidyl-1D-myo-inositol-4-phosphate + H2O => PI pool + Pi in the cytosol. ATP:1-Phosphatidyl-1D-myo-inositol 4-phosphotransferase (EC 3.1.3.-), encoded by MTMR7 or PHPT1 or MTMR1 or MTMR2 or MTMR8 or TNS2 or NT5DC3 or FIG4 or NT5C or SGPP1 or CTDSPL2 or PTPRQ or MTMR6 or DUSP11 or SGPP2 or MTMR14 or INPPL1 or PMPCA or INPP5F or NT5M or PLPP6 or SACM1L or MDP1. PMID 7556092.
- ATP + PI pool => 1-phosphatidyl-1D-myo-inositol-5-phosphate + ADP + H+ in the cytosol. MAR06579 (EC 2.7.1.68), encoded by PIP5K1B or PIP5K1A or PIP5KL1 or PIP5K1C. PMID 9211928, 10231032, 11493657, 10358929.
- 1-phosphatidyl-1D-myo-inositol-5-phosphate + ATP => ADP + H+ + phosphatidylinositol-4,5-bisphosphate in the cytosol. ATP:1-phosphatidyl-1D-myo-inositol-5-phosphate 4-phosphotransferase (EC 2.7.1.149), encoded by PIP4K2A or PIP4K2C or PIP4K2B. PMID 9356448, 7567999, 11756679, 9295334, 7567999, 11756679, 9356448, 7556092.
- H2O + phosphatidylinositol-4,5-bisphosphate => 1-phosphatidyl-1D-myo-inositol-4-phosphate + Pi in the cytosol. Phosphatidyl-myo-inositol-4,5-bisphosphate 4-phosphohydrolase (EC 3.1.3.36), encoded by SYNJ2 or OCRL or INPP5E or SYNJ1 or INPP5B.
- 1-phosphatidyl-1D-myo-inositol-4-phosphate + ATP => 1-phosphatidyl-1D-myo-inositol-3,4-bisphosphate + ADP + H+ in the cytosol. ATP:1-phosphatidyl-1D-myo-inositol-4-phosphate 3-phosphotransferase (EC 2.7.1.154), encoded by (PIK3C2A and PIK3C2B) or PIK3C2G or PIK3R5.
- 1-phosphatidyl-1D-myo-inositol-3,4-bisphosphate + H2O => 1-phosphatidyl-1D-myo-inositol-3-phosphate + Pi in the cytosol. 1-phosphatidyl-1D-myo-inositol-3,4-bisphosphate 4-phosphohydrolase (EC 3.1.3.66), encoded by INPP4A or INPP4B.
- 1-phosphatidyl-1D-myo-inositol-3-phosphate + ATP => 1-phosphatidyl-myo-inositol-3,5-bisphosphate + ADP + H+ in the cytosol. ATP:1-phosphatidyl-1D-myo-inositol-3-phosphate 5-phosphotransferase (EC 2.7.1.150), encoded by PIKFYVE. PMID 9211928, 10231032, 11493657, 10358929.
- 1-phosphatidyl-myo-inositol-3,5-bisphosphate + H2O => 1-phosphatidyl-1D-myo-inositol-3-phosphate + Pi in the cytosol. MAR06545 (EC 3.1.3.-), encoded by MTMR7 or PHPT1 or MTMR1 or MTMR2 or MTMR8 or TNS2 or NT5DC3 or FIG4 or NT5C or SGPP1 or CTDSPL2 or PTPRQ or MTMR6 or DUSP11 or SGPP2 or MTMR14 or INPPL1 or PMPCA or INPP5F or ASB12 or NT5M or PLPP6 or SACM1L or MDP1.
- 1-phosphatidyl-1D-myo-inositol-3-phosphate + ATP => 1-phosphatidyl-1D-myo-inositol-3,4-bisphosphate + ADP + H+ in the cytosol. MAR08813 (EC 2.7.1.68), encoded by PIP5K1B or PIP5K1A or PIP5KL1 or PIP5K1C.
- 1-phosphatidyl-1D-myo-inositol-3,4-bisphosphate + H2O => 1-phosphatidyl-1D-myo-inositol-4-phosphate + Pi in the cytosol. 1-Phosphatidyl-1D-myo-inositol 3,4-bisphosphate 3-phosphohydrolase (EC 3.1.3.67), encoded by TPTE2 or PTEN.
- 1-phosphatidyl-1D-myo-inositol-4-phosphate + ATP => ADP + H+ + phosphatidylinositol-4,5-bisphosphate in the cytosol. ATP:1-phosphatidyl-1D-myo-inositol-4-phosphate 5-phosphotransferase (EC 2.7.1.68), encoded by PIP5K1B or PIP5K1A or PIP5KL1 or PIP5K1C.
- H2O + phosphatidylinositol-4,5-bisphosphate => 1-phosphatidyl-1D-myo-inositol-5-phosphate + Pi in the cytosol. 1-phosphatidyl-1D-myo-inositol-4,5-bisphosphate 4-phosphohydrolase (EC 3.1.3.78), encoded by PIP4P2 or PIP4P1.
- 1-phosphatidyl-1D-myo-inositol-5-phosphate + H2O => PI pool + Pi in the cytosol. MAR06583 (EC 3.1.3.67), encoded by TPTE2 or PTEN. PMID 7556092, 9367831.
- 1-phosphatidyl-1D-myo-inositol-5-phosphate + ATP => 1-phosphatidyl-myo-inositol-3,5-bisphosphate + ADP + H+ in the cytosol. MAR06587 (EC 2.7.1.137), encoded by PIK3C3. PMID 9211928, 9043658, 11493657, 10358929.
- 1-phosphatidyl-1D-myo-inositol-5-phosphate + ATP => ADP + H+ + phosphatidylinositol-3,5-bisphosphate in the cytosol. MAR08824 (EC 2.7.1.137), encoded by PIK3C3.
- H2O + phosphatidylinositol-3,5-bisphosphate => 1-phosphatidyl-1D-myo-inositol-5-phosphate + Pi in the cytosol. MAR06591 (EC 3.1.3.-), encoded by MTMR7 or PHPT1 or MTMR1 or MTMR2 or MTMR8 or TNS2 or NT5DC3 or FIG4 or NT5C or SGPP1 or CTDSPL2 or PTPRQ or MTMR6 or DUSP11 or SGPP2 or MTMR14 or INPPL1 or PMPCA or INPP5F or NT5M or PLPP6 or SACM1L or MDP1. PMID 7556092.
- ATP + phosphatidylinositol-3,5-bisphosphate => ADP + H+ + phosphatidylinositol-3,4,5-trisphosphate in the cytosol. MAR06595 (EC 2.7.1.68), encoded by PIP5K1B or PIP5K1A or PIP5KL1 or PIP5K1C. PMID 9211928, 10231032, 11493657, 10358929.
- H2O + phosphatidylinositol-3,4,5-trisphosphate => phosphatidylinositol-4,5-bisphosphate + Pi in the cytosol. Phosphatidylinositol-3,4,5-trisphosphate 3-phosphohydrolase (EC 3.1.3.67), encoded by TPTE2 or PTEN.
- ATP + phosphatidylinositol-4,5-bisphosphate => ADP + H+ + phosphatidylinositol-3,4,5-trisphosphate in the cytosol. ATP:1-phosphatidyl-1D-myo-inositol-4,5-bisphosphate 3-phosphotransferase (EC 2.7.1.153), encoded by (PIK3CA and PIK3R1) or PIK3CB or PIK3R2 or PIK3CG or PIK3R3 or PIK3R5 or PIK3CD.
- H2O + phosphatidylinositol-3,4,5-trisphosphate => 1-phosphatidyl-1D-myo-inositol-3,4-bisphosphate + Pi in the cytosol. 1-phosphatidyl-1D-myo-inositol-3,4,5-trisphosphate 5-phosphohydrolase (EC 3.1.3.-), encoded by MTMR7 or PHPT1 or MTMR1 or MTMR2 or MTMR8 or TNS2 or NT5DC3 or FIG4 or NT5C or SGPP1 or CTDSPL2 or PTPRQ or MTMR6 or DUSP11 or SGPP2 or MTMR14 or INPPL1 or PMPCA or INPP5F or ASB12 or NT5M or PLPP6 or SACM1L or MDP1. PMID 7556092.
- 1-phosphatidyl-1D-myo-inositol-3,4-bisphosphate + ATP => ADP + H+ + phosphatidylinositol-3,4,5-trisphosphate in the cytosol. MAR06592 (EC 2.7.1.68), encoded by PIP5K1B or PIP5K1A or PIP5KL1 or PIP5K1C. PMID 9211928, 10231032, 11493657, 10358929.
- H2O + phosphatidylinositol-3,4,5-trisphosphate => phosphatidylinositol-3,5-bisphosphate + Pi in the cytosol. MAR06558 (EC 3.1.3.67), encoded by TPTE2 or PTEN. PMID 7556092.
- H2O + phosphatidylinositol-4,5-bisphosphate => 1,2-diacylglycerol-LD-PI pool + D-myo-inositol-1,4,5-trisphosphate + H+ in the cytosol. 1-Phosphatidyl-1D-myo-inositol-4,5-bisphosphate inositoltrisphosphohydrolase (EC 3.1.4.11), encoded by PLCB4 or PLCH1 or PLCD4 or PLCG1 or PLCB2 or PLCE1 or PLCZ1 or PLCH2 or PLCB3 or PLCD3 or PLCB1 or PLCD1 or PLCG2 or PLCXD2.
- D-myo-inositol-1,4,5-trisphosphate + H2O => 1D-myo-inositol-1,4-bisphosphate + Pi in the cytosol. D-myo-Inositol-1,4,5-trisphosphate 5-phosphohydrolase (EC 3.1.3.56), encoded by INPP5A or INPP5K or INPP5J.
- 1D-myo-inositol-1,4-bisphosphate + H2O => 1D-myo-inositol-4-phosphate + Pi in the cytosol. D-myo-Inositol-1,4-bisphosphate 1-phosphohydrolase (EC 3.1.3.57), encoded by INPP1.
- 1D-myo-inositol-4-phosphate + H2O => inositol + Pi in the cytosol. 1D-myo-inositol 4-phosphate phosphohydrolase (EC 3.1.3.25), encoded by BPNT2 or IMPA1 or IMPA2.
- 1D-myo-inositol-1,4-bisphosphate + H2O => inositol-1-phosphate + Pi in the cytosol. MAR08806, no gene assigned.
- ATP + D-myo-inositol-1,4,5-trisphosphate => 1D-myo-inositol-1,3,4,5-tetrakisphosphate + ADP + H+ in the cytosol. ATP:1D-myo-inositol-1,4,5-trisphosphate 3-phosphotransferase (EC 2.7.1.127), encoded by ITPKC or ITPKA or ITPKB.
- 1D-myo-inositol-1,3,4,5-tetrakisphosphate + H2O => D-myo-inositol-1,4,5-trisphosphate + Pi in the cytosol. D-myo-Inositol 1,3,4,5-tetrakisphosphate 3-phosphohydrolase (EC 3.1.3.62), encoded by MINPP1.
- ATP + D-myo-inositol-1,4,5-trisphosphate => 1D-myo-inositol-1,4,5,6-tetrakisphosphate + ADP + H+ in the cytosol. ATP:1D-myo-inositol-1,4,5-trisphosphate 6-phosphotransferase (EC 2.7.1.151), encoded by IPMK.
- 1D-myo-inositol-1,4,5,6-tetrakisphosphate + ATP => 1D-myo-inositol-1,3,4,5,6-pentakisphosphate + ADP + H+ in the cytosol. ATP:1D-myo-inositol-1,4,5,6-tetrakisphosphate 3-phosphotransferase (EC 2.7.1.151), encoded by IPMK.
- 1D-myo-inositol-1,3,4,5,6-pentakisphosphate + ADP + H+ <=> 1D-myo-inositol-3,4,5,6-tetrakisphosphate + ATP in the cytosol. ATP:1D-myo-inositol-3,4,5,6-tetrakisphosphate 1-phosphotransferase (EC 2.7.1.134), encoded by ITPK1.
- 1D-myo-inositol-1,3,4,5,6-pentakisphosphate + ATP => ADP + H+ + myo-inositol-hexakisphosphate in the cytosol. ATP:1D-myo-inositol 1,3,4,5,6-pentakisphosphate 2-phosphotransferase (EC 2.7.1.158), encoded by IPPK.
- ATP + myo-inositol-hexakisphosphate => 5-pp-inspP5 + ADP in the cytosol. ATP:1D-myo-inositol-hexakisphosphate 5-phosphotransferase (EC 2.7.4.21), encoded by IP6K2 or PPIP5K2 or IP6K3 or PPIP5K1 or IP6K1.
- 5-pp-inspP5 + H2O => H+ + myo-inositol-hexakisphosphate + Pi in the cytosol. 5-Diphosphoinositol pentakisphosphate diphosphohydrolase (EC 3.6.1.52), encoded by NUDT10 or NUDT4 or NUDT11 or NUDT3.
- 5-pp-inspP5 + ATP => 1D-myo-inositol-bisdiphosphate-tetrakisphosphate + ADP in the cytosol. ATP:1D-myo-inositol-5-diphosphate-pentakisphosphate phosphotransferase (EC 2.7.4.24), encoded by PPIP5K2 or PPIP5K1.
- 1D-myo-inositol-bisdiphosphate-tetrakisphosphate + 2 H2O => 1D-myo-inositol-1,3,4,5,6-pentakisphosphate + H+ + Pi + PPi in the cytosol. MAR08835 (EC 2.7.4.21), encoded by IP6K2 or PPIP5K2 or IP6K3 or PPIP5K1 or IP6K1.
- 1D-myo-inositol-1,3,4,5,6-pentakisphosphate + H2O => 1D-myo-inositol-1,4,5,6-tetrakisphosphate + Pi in the cytosol. MAR10067, encoded by IPMK.
- 1D-myo-inositol-1,4,5,6-tetrakisphosphate + H2O => D-myo-inositol-1,4,5-trisphosphate + Pi in the cytosol. MAR10068, no gene assigned.
- 1D-myo-inositol-1,3,4,5-tetrakisphosphate + H2O => 1D-myo-inositol-1,3,4-trisphosphate + Pi in the cytosol. D-myo-Inositol 1,3,4,5-tetrakisphosphate 5-phosphohydrolase (EC 3.1.3.56, 3.1.3.86), encoded by INPP5A or INPP5K or INPP5D or INPP5J.
- 1D-myo-inositol-1,3,4-trisphosphate + ATP => 1D-myo-inositol-1,3,4,5-tetrakisphosphate + ADP + H+ in the cytosol. ATP:1D-myo-inositol-1,3,4-trisphosphate 5-phosphotransferase (EC 2.7.1.159), encoded by ITPK1.
- 1D-myo-inositol-1,3,4-trisphosphate + ATP => 1D-myo-inositol-1,3,4,6-tetrakisphosphate + ADP + H+ in the cytosol. ATP:1D-myo-inositol-1,3,4-trisphosphate 6-phosphotransferase (EC 2.7.1.159), encoded by ITPK1.
- 1D-myo-inositol-1,3,4,6-tetrakisphosphate + ATP => 1D-myo-inositol-1,3,4,5,6-pentakisphosphate + ADP + H+ in the cytosol. ATP:1D-myo-inositol-1,3,4,6-tetrakisphosphate 5-phosphotransferase (EC 2.7.1.140), encoded by IPMK.
- 1D-myo-inositol-1,3,4-trisphosphate + H2O => 1D-myo-inositol-3,4-bisphosphate + Pi in the cytosol. D-myo-Inositol 1,3,4-trisphosphate 1-phosphohydrolase (EC 3.1.3.57), encoded by INPP1.
- 1D-myo-inositol-3,4-bisphosphate + H2O => 1D-myo-inositol-3-phosphate + Pi in the cytosol. D-myo-Inositol-3,4-bisphosphate 4-phosphohydrolase (EC 3.1.3.66), encoded by INPP4A or INPP4B.
- 1D-myo-inositol-1,3,4-trisphosphate + H2O => inositol-1,3-bisphosphate + Pi in the cytosol. MAR08801, no gene assigned.
- H2O + inositol-1,3-bisphosphate => inositol-1-phosphate + Pi in the cytosol. D-myo-Inositol-1,3-bisphosphate 3-phosphohydrolase, encoded by MTM1.
- 1-phosphatidyl-1D-myo-inositol-4-phosphate + H2O => 1,2-diacylglycerol-LD-PI pool + 1D-myo-inositol-1,4-bisphosphate + H+ in the cytosol. MAR08822 (EC 3.1.4.11), encoded by PLCB4 or PLCH1 or PLCD4 or PLCG1 or PLCB2 or PLCE1 or PLCZ1 or PLCH2 or PLCB3 or PLCD3 or PLCB1 or PLCD1 or PLCG2 or PLCXD2.
- 1-phosphatidyl-1D-myo-inositol-3-phosphate + ATP => ADP + H+ + phosphatidylinositol-3,5-bisphosphate in the cytosol. MAR08815 (EC 2.7.1.68), encoded by PIP5K1B or PIP5K1A or PIP5KL1 or PIP5K1C.
- ATP + PI pool => 1-phosphatidyl-1D-myo-inositol-5-phosphate + ADP + H+ in the Golgi apparatus. MAR06580 (EC 2.7.1.68), encoded by PIP5K1B or PIP5K1A or PIP5KL1 or PIP5K1C. PMID 9211928, 10231032, 11493657, 10358929.
- 1-phosphatidyl-1D-myo-inositol-5-phosphate + H2O => PI pool + Pi in the Golgi apparatus. MAR06584 (EC 3.1.3.67), encoded by TPTE2 or PTEN. PMID 7556092, 9367831.
- 1-phosphatidyl-1D-myo-inositol-5-phosphate + ATP => 1-phosphatidyl-myo-inositol-3,5-bisphosphate + ADP + H+ in the Golgi apparatus. MAR06588 (EC 2.7.1.137), encoded by PIK3C3. PMID 9211928, 9043658, 11493657, 10358929.
- ATP + PI pool => 1-phosphatidyl-1D-myo-inositol-5-phosphate + ADP + H+ in the endoplasmic reticulum. MAR06581 (EC 2.7.1.68), encoded by PIP5K1B or PIP5K1A or PIP5KL1 or PIP5K1C. PMID 9211928, 10231032, 11493657, 10358929.
- 1-phosphatidyl-1D-myo-inositol-5-phosphate + H2O => PI pool + Pi in the endoplasmic reticulum. MAR06585 (EC 3.1.3.67), encoded by TPTE2 or PTEN. PMID 7556092, 9367831.
- ATP + PI pool => 1-phosphatidyl-1D-myo-inositol-3-phosphate + ADP + H+ in the endoplasmic reticulum. ATP:1-phosphatidyl-1D-myo-inositol 3-phosphotransferase (EC 2.7.1.154), encoded by (PIK3C2A and PIK3C2B) or PIK3C2G.
- 1-phosphatidyl-1D-myo-inositol-5-phosphate + ATP => 1-phosphatidyl-myo-inositol-3,5-bisphosphate + ADP + H+ in the endoplasmic reticulum. MAR06589 (EC 2.7.1.137), encoded by PIK3C3. PMID 9211928, 9043658, 11493657, 10358929.
- 1-phosphatidyl-1D-myo-inositol-5-phosphate + ATP => ADP + H+ + phosphatidylinositol-3,5-bisphosphate in the endoplasmic reticulum. MAR08825 (EC 2.7.1.154), encoded by (PIK3C2A and PIK3C2B) or PIK3C2G.
- 1D-myo-inositol-1,3,4,5-tetrakisphosphate + ATP => 1D-myo-inositol-1,3,4,5,6-pentakisphosphate + ADP + H+ in the nucleus. MAR08799 (EC 2.7.1.151), encoded by IPMK.
- 1D-myo-inositol-1,4,5,6-tetrakisphosphate + ATP => 1D-myo-inositol-1,3,4,5,6-pentakisphosphate + ADP + H+ in the nucleus. ATP:1D-myo-inositol-1,4,5,6-tetrakisphosphate 3-phosphotransferase (EC 2.7.1.151), encoded by IPMK.
- ATP + D-myo-inositol-1,4,5-trisphosphate => 1D-myo-inositol-1,4,5,6-tetrakisphosphate + ADP + H+ in the nucleus. ATP:1D-myo-inositol-1,4,5-trisphosphate 6-phosphotransferase (EC 2.7.1.151), encoded by IPMK.
- ATP + D-myo-inositol-1,4,5-trisphosphate => 1D-myo-inositol-1,3,4,5-tetrakisphosphate + ADP + H+ in the nucleus. ATP:1D-myo-inositol-1,4,5-trisphosphate 3-phosphotransferase (EC 2.7.1.151), encoded by IPMK.
- H2O + phosphatidylinositol-3,4,5-trisphosphate => phosphatidylinositol-4,5-bisphosphate + Pi in the nucleus. Phosphatidylinositol-3,4,5-trisphosphate 3-phosphohydrolase (EC 3.1.3.67), encoded by PTEN.
- ATP + phosphatidylinositol-4,5-bisphosphate => ADP + H+ + phosphatidylinositol-3,4,5-trisphosphate in the nucleus. ATP:1-phosphatidyl-1D-myo-inositol-4,5-bisphosphate 3-phosphotransferase, encoded by PIK3CB or PIK3CG or PIK3CA or PIK3CD.
- H2O + phosphatidylinositol-3,4,5-trisphosphate => 1-phosphatidyl-1D-myo-inositol-3,4-bisphosphate + Pi in the nucleus. 1-phosphatidyl-1D-myo-inositol-3,4,5-trisphosphate 5-phosphohydrolase, encoded by INPPL1 or INPP5D.
- 1-phosphatidyl-1D-myo-inositol-3,4-bisphosphate + H2O => 1-phosphatidyl-1D-myo-inositol-4-phosphate + Pi in the nucleus. 1-Phosphatidyl-1D-myo-inositol 3,4-bisphosphate 3-phosphohydrolase, encoded by MTM1.
- 1-phosphatidyl-1D-myo-inositol-4-phosphate + ATP => 1-phosphatidyl-1D-myo-inositol-3,4-bisphosphate + ADP + H+ in the nucleus. ATP:1-phosphatidyl-1D-myo-inositol-4-phosphate 3-phosphotransferase, encoded by (PIK3C2A and PIK3C2B) or PIK3C2G.
- 1-phosphatidyl-1D-myo-inositol-3,4-bisphosphate + H2O => 1-phosphatidyl-1D-myo-inositol-3-phosphate + Pi in the nucleus. 1-phosphatidyl-1D-myo-inositol-3,4-bisphosphate 4-phosphohydrolase, encoded by INPP4A or INPP4B.
- 1-phosphatidyl-1D-myo-inositol-3-phosphate + H2O => PI pool + Pi in the nucleus. 1-Phosphatidyl-1D-myo-inositol 3-phosphate 3-phosphohydrolase, encoded by MTM1.
- ATP + PI pool => 1-phosphatidyl-1D-myo-inositol-3-phosphate + ADP + H+ in the nucleus. ATP:1-phosphatidyl-1D-myo-inositol 3-phosphotransferase, encoded by PIK3C3.
- 1-phosphatidyl-1D-myo-inositol-3-phosphate + ATP => 1-phosphatidyl-1D-myo-inositol-3,4-bisphosphate + ADP + H+ in the nucleus. MAR08814, encoded by PIP5K1B or PIP5K1A or PIP5KL1 or PIP5K1C.
- 1-phosphatidyl-1D-myo-inositol-3,4-bisphosphate + ATP => ADP + H+ + phosphatidylinositol-3,4,5-trisphosphate in the nucleus. MAR08811, encoded by PIP5K1B or PIP5K1A or PIP5KL1 or PIP5K1C.
- ATP + PI pool => 1-phosphatidyl-1D-myo-inositol-4-phosphate + ADP + H+ in the nucleus. ATP:1-Phosphatidyl-1D-myo-inositol 4-phosphotransferase, encoded by PI4K2B or PI4KB or PI4K2A or PI4KA.
- 1-phosphatidyl-1D-myo-inositol-4-phosphate + H2O => PI pool + Pi in the nucleus. ATP:1-Phosphatidyl-1D-myo-inositol 4-phosphotransferase, no gene assigned.
- ATP + PI pool => 1-phosphatidyl-1D-myo-inositol-5-phosphate + ADP + H+ in the nucleus. MAR08831, encoded by PIP5K1B or PIP5K1A or PIP5KL1 or PIP5K1C.
- 1-phosphatidyl-1D-myo-inositol-5-phosphate + ATP => ADP + H+ + phosphatidylinositol-4,5-bisphosphate in the nucleus. ATP:1-phosphatidyl-1D-myo-inositol-5-phosphate 4-phosphotransferase, encoded by PIP4K2A or PIP4K2C or PIP4K2B.
- H2O + phosphatidylinositol-4,5-bisphosphate => 1-phosphatidyl-1D-myo-inositol-4-phosphate + Pi in the nucleus. Phosphatidyl-myo-inositol-4,5-bisphosphate 4-phosphohydrolase, encoded by SYNJ2 or OCRL or INPP5E or SYNJ1 or INPP5B.
- 1-phosphatidyl-1D-myo-inositol-4-phosphate + ATP => ADP + H+ + phosphatidylinositol-4,5-bisphosphate in the nucleus. ATP:1-phosphatidyl-1D-myo-inositol-4-phosphate 5-phosphotransferase, encoded by PIP5K1B or PIP5K1A or PIP5KL1 or PIP5K1C.
- H2O + phosphatidylinositol-4,5-bisphosphate => D-myo-inositol-1,4,5-trisphosphate + H+ + 1,2-diacylglycerol-LD-PI pool in the nucleus. 1-Phosphatidyl-1D-myo-inositol-4,5-bisphosphate inositoltrisphosphohydrolase (EC 3.1.4.11), encoded by PLCB4 or PLCD4 or PLCG1 or PLCB2 or PLCE1 or PLCZ1 or PLCB3 or PLCD3 or PLCB1 or PLCD1 or PLCG2.
- 1-phosphatidyl-1D-myo-inositol-4-phosphate + H2O => 1D-myo-inositol-1,4-bisphosphate + H+ + 1,2-diacylglycerol-LD-PI pool in the nucleus. MAR08823 (EC 3.1.4.11), encoded by PLCB1.
- H2O + PI pool => H+ + inositol-1-phosphate + 1,2-diacylglycerol-LD-PI pool in the nucleus. MAR08833 (EC 3.1.4.11), encoded by PLCB1.